One subsystem of Path2Models BMID000000142368, a genome-scale metabolic model of Streptococcus dysgalactiae subsp. equisimilis RE378: 2 reactions and 2 genes.
The model assigns no subsystems; reactions are grouped by the KEGG pathway of their KEGG reaction, so a group may be only a fragment of its pathway. Arrows are two-way because the pipeline did not curate directions.

1. acetaldehyde:NAD+ oxidoreductase (CoA-acetylating), EC 1.2.1.10
   H(+) + NADH(2-) + acetyl-CoA(4-) <=> CoA + acetaldehyde + NAD(+)  (intracellular)
   Genes: GGS_0059
   KEGG R00228

2. 2-phenylacetamide amidohydrolase, EC 3.5.1.4
   H(+) + H2O + 2-phenylacetamide <=> H(+) + NH4(+) + phenylacetate  (intracellular)
   Genes: GGS_1074
   KEGG R02540

Genes: GGS_0059, GGS_1074

Subsystem: Phenylalanine metabolism